One subsystem of KBase model GCF_000184435.1, a genome-scale metabolic model of Mycolicibacterium gilvum Spyr1: 3 reactions and 4 genes.
The model file names no subsystems; reactions are grouped by the subsystem or pathway that their identifiers have in BiGG, VMH, KEGG or MetaCyc, so a group may be only a fragment of its pathway.

1. ATP:D-xylulose 5-phosphotransferase, EC 2.7.1.17
   ATP + D-Lyxulose <-> ADP + H+ + D-Xylulose5-phosphate  (cytosol)
   Genes: MSPYR1_RS15340
   KEGG R01639

2. UTP:alpha-D-glucose-1-phosphate uridylyltransferase, EC 2.7.7.9
   UTP + Glucose-1-phosphate <-> PPi + UDP-glucose  (cytosol)
   Genes: MSPYR1_RS06345
   KEGG R00289

3. L-Arabitol:NADP+ 1-oxidoreductase, EC 1.1.1.21
   NADP + L-Lyxitol <-> NADPH + H+ + L-Arabinose  (cytosol)
   Genes: MSPYR1_RS17465 and MSPYR1_RS19865
   KEGG R01759

Subsystem: Pentose and glucuronate interconversions